Glycolysis / Gluconeogenesis in Escherichia coli 042
Subsystem of Escherichia coli 042 (maitevs/proyecto_redes), a genome-scale metabolic model of Escherichia coli 042. It holds 27 reactions and 52 genes.
The model file names no subsystems; reactions are grouped by the subsystem or pathway that their identifiers have in BiGG, VMH, KEGG or MetaCyc, so a group may be only a fragment of its pathway.

- Beta-D-glucose <-> D-glucose in the cytosol. Aldose 1-epimerase (glucose), reversible, encoded by WP_001167543.1 or EC042_RS04080 or EC042_RS04095.
- ATP-energy + D-glucose -> ADP + D-Glucose 6-phosphate + H+ in the cytosol. Hexokinase (D-Glucose:ATP) (EC 2.7.1.1, 2.7.1.2), encoded by WP_000170355.1 or EC042_RS13940.
- D-Glucose 6-phosphate <-> D-Fructose 6-phosphate in the cytosol. Glucose-6-Phosphate Isomerase (EC 5.3.1.9), encoded by 216592_3_4560_27_peg.
- Beta-D-glucose-6-Phosphate <-> D-Fructose 6-phosphate in the cytosol. Beta-D-Glucose 6-phosphate ketol-isomerase (EC 5.3.1.9), encoded by EC042_RS23485 or WP_000789986.1.
- ATP-energy + D-Fructose 6-phosphate -> ADP + D-Fructose 1,6-bisphosphate + H+ in the cytosol. Phosphofructokinase (EC 2.7.1.11), encoded by 216592_3_1963_23_peg or 216592_3_4452_22_peg.
- D-Fructose 1,6-bisphosphate <-> Dihydroxyacetone phosphate + Glyceraldehyde 3-phosphate in the cytosol. Fructose-Bisphosphate Aldolase (EC 4.1.2.13), encoded by 216592_3_2431_4_peg or 216592_3_3267_5_peg or 216592_3_3912_5_peg.
- Dihydroxyacetone phosphate <-> Glyceraldehyde 3-phosphate in the cytosol. Triose-Phosphate Isomerase (EC 5.3.1.1), encoded by 216592_3_4455_45_peg.
- Glyceraldehyde 3-phosphate + NAD+ + phosphate <-> 3-Phospho-D-glyceroyl phosphate + H+ + NADH in the cytosol. Glyceraldehyde-3-Phosphate Dehydrogenase (EC 1.2.1.12, 1.2.1.59), encoded by 216592_3_1606_11_peg.
- 3-Phospho-D-glyceroyl phosphate <-> 2,3-bisphosphonato-D-glycerate(5-) + H+ in the cytosol. Diphosphoglyceromutase (EC 5.4.2.4), encoded by EC042_RS12240 or WP_001027885.1 or EC042_RS12190.
- 3-Phospho-D-glycerate + ATP-energy <-> 3-Phospho-D-glyceroyl phosphate + ADP in the cytosol. Phosphoglycerate Kinase (EC 2.7.2.3), encoded by 216592_3_3268_30_peg.
- 3-Phospho-D-glyceroyl phosphate + H2O -> 3-Phospho-D-glycerate + H+ + phosphate in the cytosol. Acylphosphatase (EC 3.6.1.7), encoded by EC042_RS05520.
- D-Glycerate 2-phosphate <-> 3-Phospho-D-glycerate in the cytosol. Phosphoglycerate Mutase (EC 5.4.2.1, 5.4.2.11, 5.4.2.12), encoded by 216592_3_5089_33_peg or 216592_3_808_33_peg.
- D-Fructose 1,6-bisphosphate + H2O -> D-Fructose 6-phosphate + phosphate in the cytosol. Fructose-Bisphosphatase (EC 3.1.3.11), encoded by 216592_3_3272_10_peg or 216592_3_4461_10_peg or 216592_3_4894_8_peg.
- Dihydrolipolprotein + NAD+ -> H+ + Lipoylprotein + NADH in the cytosol. Glycine-cleavage complex (EC 1.8.1.4), encoded by EC042_RS00635 or (EC042_RS16635 and EC042_RS16640) or (unknown gene and EC042_RS16640 and unknown gene).
- D-Glycerate 2-phosphate <-> H2O + Phosphoenolpyruvate in the cytosol. Enolase (EC 4.2.1.11), encoded by 216592_3_3111_3_peg.
- ADP + H+ + Phosphoenolpyruvate -> ATP-energy + Pyruvate in the cytosol. Pyruvate Kinase (EC 2.7.1.40), encoded by 216592_3_1916_36_peg or 216592_3_2103_36_peg.
- ATP-energy + Beta-D-glucose -> ADP + Beta-D-glucose-6-Phosphate + H+ in the cytosol. ATPD-glucose 6-phosphotransferase, encoded by WP_000170355.1 or EC042_RS13940.
- ATP-energy + H2O + Pyruvate -> AMP + 2 H+ + Phosphoenolpyruvate + phosphate in the cytosol. Phosphoenolpyruvate synthase (EC 2.7.9.2), encoded by WP_000069375.1 or EC042_RS09920.
- ATP-energy + D-Glucose 1-phosphate + H+ -> ADP alpha-D-glucoside(2-) + Diphosphate in the cytosol. Glucose-1-phosphate adenylyltransferase (EC 2.7.7.27), encoded by (WP_000253975.1 or EC042_RS19680) and unknown gene.
- L-lactate + NAD+ <-> H+ + NADH + Pyruvate in the cytosol. L-Lactate Dehydrogenase (EC 1.1.1.27), encoded by EC042_RS20820 or EC042_RS20820.
- H2O + Salicin 6-phosphate -> 2-hydroxymethyl phenol + D-Glucose 6-phosphate in the cytosol. 6-phospho-beta-glucosidase (EC 3.2.1.86), encoded by WP_000110329.1 or EC042_RS16630 or WP_001559758.1 or WP_000078748.1.
- Arbutin 6-phosphate + H2O -> Beta-D-glucose-6-Phosphate + Hydroquinone in the cytosol. Arbutin 6-phosphate glucohydrolase, encoded by EC042_RS15580 or WP_000078748.1 or WP_001559758.1 or EC042_RS16630 or WP_000110329.1 or WP_000110329.1 or EC042_RS16630 or WP_000078748.1 or WP_001559758.1.
- Dihydrolipoamide + NAD+ -> H+ + Lipoamide + NADH in the cytosol. Pyruvate dehydrogenase (dihydrolipoamide dehydrogenase), encoded by EC042_RS00635 or EC042_RS00635 or EC042_RS01805.
- ADP alpha-D-glucoside(2-) -> ADP + Glycogen + H+ in the cytosol. Glycogen synthase (ADPGlc) (EC 2.4.1.21), encoded by EC042_RS19675.
- Glycogen + phosphate -> D-Glucose 1-phosphate in the cytosol. Glycogen phosphorylase, encoded by EC042_RS19590 or WP_000081886.1 or EC042_RS19670 or WP_000993441.1.
- D-Glucose 1-phosphate + H2O -> D-glucose + phosphate in the cytosol. Glucose-1-phosphatase, irreversible, encoded by EC042_RS05660.
- D-Glyceraldehyde + H2O + NAD+ -> D-glycerate + 2 H+ + NADH in the cytosol. Aldehyde dehydrogenase D glyceraldehyde NAD, encoded by WP_001075657.1 or WP_000153502.1 or WP_000115951.1 or WP_014639341.1.